Glycosphingolipid biosynthesis-ganglio series in Homo sapiens
Subsystem of ecModel (SysBioChalmers/EnzymeConstrained_humanModels), a genome-scale metabolic model of Homo sapiens. It holds 65 reactions and 17 genes.

1. (No1) (HMR_0815No1)
   LacCer pool [cytosol] + UDP-N-acetyl-D-galactosamine [cytosol] + 3.0418e-08 prot_Q00973 [extracellular] → GA2 [cytosol] + H+ [cytosol] + UDP [cytosol]
   Genes: B4GALNT1

2. (No1) (HMR_0816No1)
   GA2 [cytosol] + UDP-galactose [cytosol] + 5.4616e-08 prot_O96024 [extracellular] → GA1 [cytosol] + H+ [cytosol] + UDP [cytosol]
   Genes: B3GALT4

3. (arm) (arm_HMR_0817)
   CMP-N-acetylneuraminate + GA1 → pmet_HMR_0817  (cytosol)
   Genes: ST3GAL1 or ST3GAL4 or ST3GAL2

4. (No1) (HMR_0817No1)
   8.6806e-06 prot_Q11201 [extracellular] + pmet_HMR_0817 [cytosol] → CMP [cytosol] + GM1b [cytosol] + H+ [cytosol]
   Genes: ST3GAL1

5. (No1) (HMR_0822No1)
   CMP-N-acetylneuraminate [cytosol] + GM1b [cytosol] + 0.00047081 prot_O15466 [extracellular] → CMP [cytosol] + GD1c [cytosol] + H+ [cytosol]
   Genes: ST8SIA5

6. (arm) (arm_HMR_0823)
   CMP-N-acetylneuraminate + GM1b → pmet_HMR_0823  (cytosol)
   Genes: ST6GALNAC5 or ST6GALNAC4 or ST6GALNAC6

7. (No1) (HMR_0823No1)
   0.00047081 prot_Q9BVH7 [extracellular] + pmet_HMR_0823 [cytosol] → CMP [cytosol] + GD1a [cytosol] + H+ [cytosol]
   Genes: ST6GALNAC5

8. (arm) (arm_HMR_0838)
   GD1a + H2O → pmet_HMR_0838  (cytosol)
   Genes: NEU3 or NEU1

9. (No1) (HMR_0838No1)
   1.2077e-05 prot_Q9UQ49 [extracellular] + pmet_HMR_0838 [cytosol] → GM1 [cytosol] + N-acetylneuraminate [cytosol]
   Genes: NEU3

10. (arm) (arm_HMR_0837)
   CMP-N-acetylneuraminate + GM1 → pmet_HMR_0837  (cytosol)
   Genes: ST3GAL1 or ST3GAL4 or ST3GAL2

11. (No1) (HMR_0837No1)
   8.6806e-06 prot_Q11201 [extracellular] + pmet_HMR_0837 [cytosol] → CMP [cytosol] + GD1a [cytosol]
   Genes: ST3GAL1

12. (No1) (HMR_0839No1)
   CMP-N-acetylneuraminate [cytosol] + GD1a [cytosol] + 0.00047081 prot_O15466 [extracellular] → CMP [cytosol] + GT1a [cytosol] + H+ [cytosol]
   Genes: ST8SIA5

13. (No1) (HMR_0854No1)
   CMP-N-acetylneuraminate [cytosol] + GT1a [cytosol] + 0.016033 prot_Q92185 [extracellular] → CMP [cytosol] + GQ1b [cytosol] + H+ [cytosol]
   Genes: ST8SIA1

14. (arm) (arm_HMR_0847)
   GQ1b + H2O → pmet_HMR_0847  (cytosol)
   Genes: NEU3 or NEU1

15. (No1) (HMR_0847No1)
   1.2077e-05 prot_Q9UQ49 [extracellular] + pmet_HMR_0847 [cytosol] → GT1b [cytosol] + N-acetylneuraminate [cytosol]
   Genes: NEU3

16. (arm) (arm_HMR_0845)
   GT1b + H2O → pmet_HMR_0845  (cytosol)
   Genes: NEU3 or NEU1

17. (No1) (HMR_0845No1)
   1.2077e-05 prot_Q9UQ49 [extracellular] + pmet_HMR_0845 [cytosol] → GD1b [cytosol] + N-acetylneuraminate [cytosol]
   Genes: NEU3

18. (arm) (arm_HMR_0844)
   CMP-N-acetylneuraminate + GD1b → pmet_HMR_0844  (cytosol)
   Genes: ST3GAL1 or ST3GAL4 or ST3GAL2

19. (No1) (HMR_0844No1)
   8.6806e-06 prot_Q11201 [extracellular] + pmet_HMR_0844 [cytosol] → CMP [cytosol] + GT1b [cytosol] + H+ [cytosol]
   Genes: ST3GAL1

20. (No1) (HMR_0846No1)
   CMP-N-acetylneuraminate [cytosol] + GT1b [cytosol] + 0.00047081 prot_O15466 [extracellular] → CMP [cytosol] + GQ1b [cytosol] + H+ [cytosol]
   Genes: ST8SIA5

21. (No1) (HMR_0848No1)
   CMP-N-acetylneuraminate [cytosol] + GT1b [cytosol] + 0.00047081 prot_Q969X2 [extracellular] → CMP [cytosol] + GQ1balpha [cytosol] + H+ [cytosol]
   Genes: ST6GALNAC6

22. (No2) (HMR_0844No2)
   0.00047081 prot_Q11206 [extracellular] + pmet_HMR_0844 [cytosol] → CMP [cytosol] + GT1b [cytosol] + H+ [cytosol]
   Genes: ST3GAL4

23. (No3) (HMR_0844No3)
   8.6806e-06 prot_Q16842 [extracellular] + pmet_HMR_0844 [cytosol] → CMP [cytosol] + GT1b [cytosol] + H+ [cytosol]
   Genes: ST3GAL2

24. (No2) (HMR_0845No2)
   1.2077e-05 prot_Q99519 [extracellular] + pmet_HMR_0845 [cytosol] → GD1b [cytosol] + N-acetylneuraminate [cytosol]
   Genes: NEU1

25. (No2) (HMR_0847No2)
   1.2077e-05 prot_Q99519 [extracellular] + pmet_HMR_0847 [cytosol] → GT1b [cytosol] + N-acetylneuraminate [cytosol]
   Genes: NEU1

26. (No1) (HMR_0853No1)
   CMP-N-acetylneuraminate [cytosol] + GD1a [cytosol] + 0.016033 prot_Q92185 [extracellular] → CMP [cytosol] + GT1b [cytosol] + H+ [cytosol]
   Genes: ST8SIA1

27. (No2) (HMR_0837No2)
   0.00047081 prot_Q11206 [extracellular] + pmet_HMR_0837 [cytosol] → CMP [cytosol] + GD1a [cytosol]
   Genes: ST3GAL4

28. (No3) (HMR_0837No3)
   8.6806e-06 prot_Q16842 [extracellular] + pmet_HMR_0837 [cytosol] → CMP [cytosol] + GD1a [cytosol]
   Genes: ST3GAL2

29. (No1) (HMR_0852No1)
   CMP-N-acetylneuraminate [cytosol] + GM1 [cytosol] + 0.016033 prot_Q92185 [extracellular] → CMP [cytosol] + GD1b [cytosol]
   Genes: ST8SIA1

30. (No2) (HMR_0838No2)
   1.2077e-05 prot_Q99519 [extracellular] + pmet_HMR_0838 [cytosol] → GM1 [cytosol] + N-acetylneuraminate [cytosol]
   Genes: NEU1

31. (No2) (HMR_0823No2)
   0.00047081 prot_Q9H4F1 [extracellular] + pmet_HMR_0823 [cytosol] → CMP [cytosol] + GD1a [cytosol] + H+ [cytosol]
   Genes: ST6GALNAC4

32. (No3) (HMR_0823No3)
   0.00047081 prot_Q969X2 [extracellular] + pmet_HMR_0823 [cytosol] → CMP [cytosol] + GD1a [cytosol] + H+ [cytosol]
   Genes: ST6GALNAC6

33. (No2) (HMR_0817No2)
   0.00047081 prot_Q11206 [extracellular] + pmet_HMR_0817 [cytosol] → CMP [cytosol] + GM1b [cytosol] + H+ [cytosol]
   Genes: ST3GAL4

34. (No3) (HMR_0817No3)
   8.6806e-06 prot_Q16842 [extracellular] + pmet_HMR_0817 [cytosol] → CMP [cytosol] + GM1b [cytosol] + H+ [cytosol]
   Genes: ST3GAL2

35. (No1) (HMR_0820No1)
   CMP-N-acetylneuraminate [cytosol] + GA1 [cytosol] + 0.45929 prot_Q9UNP4 [extracellular] → CMP [cytosol] + GM1 [cytosol]
   Genes: ST3GAL5

36. (arm) (arm_HMR_0821)
   GA2 + H2O → pmet_HMR_0821  (cytosol)
   Genes: HEXB or HEXD or HEXA

37. (No1) (HMR_0821No1)
   2.0032e-07 prot_P07686 [extracellular] + pmet_HMR_0821 [cytosol] → LacCer pool [cytosol] + N-acetylgalactosamine [cytosol]
   Genes: HEXB

38. (No1) (HMR_0824No1)
   CMP-N-acetylneuraminate [cytosol] + LacCer pool [cytosol] + 0.45929 prot_Q9UNP4 [extracellular] → CMP [cytosol] + GM3 [cytosol] + H+ [cytosol]
   Genes: ST3GAL5

39. (arm) (arm_HMR_0825)
   GM3 + H2O → pmet_HMR_0825  (cytosol)
   Genes: NEU3 or NEU1

40. (No1) (HMR_0825No1)
   1.2077e-05 prot_Q9UQ49 [extracellular] + pmet_HMR_0825 [cytosol] → LacCer pool [cytosol] + N-acetylneuraminate [cytosol]
   Genes: NEU3

41. (No2) (HMR_0825No2)
   1.2077e-05 prot_Q99519 [extracellular] + pmet_HMR_0825 [cytosol] → LacCer pool [cytosol] + N-acetylneuraminate [cytosol]
   Genes: NEU1

42. (No1) (HMR_0827No1)
   GM3 [cytosol] + UDP-N-acetyl-D-galactosamine [cytosol] + 3.0418e-08 prot_Q00973 [extracellular] → GM2 [cytosol] + UDP [cytosol]
   Genes: B4GALNT1

43. (arm) (arm_HMR_0828)
   GM2 + H2O → pmet_HMR_0828  (cytosol)
   Genes: HEXB or HEXD or HEXA

44. (No1) (HMR_0828No1)
   2.0032e-07 prot_P07686 [extracellular] + pmet_HMR_0828 [cytosol] → GM3 [cytosol] + N-acetylgalactosamine [cytosol]
   Genes: HEXB

45. (No1) (HMR_0841No1)
   CMP-N-acetylneuraminate [cytosol] + GM3 [cytosol] + 0.016033 prot_Q92185 [extracellular] → CMP [cytosol] + GD3 [cytosol] + H+ [cytosol]
   Genes: ST8SIA1

46. (No1) (HMR_0842No1)
   GD3 [cytosol] + UDP-N-acetyl-D-galactosamine [cytosol] + 3.0418e-08 prot_Q00973 [extracellular] → GD2 [cytosol] + H+ [cytosol] + UDP [cytosol]
   Genes: B4GALNT1

47. (No1) (HMR_0843No1)
   GD2 [cytosol] + UDP-galactose [cytosol] + 5.4616e-08 prot_O96024 [extracellular] → GD1b [cytosol] + H+ [cytosol] + UDP [cytosol]
   Genes: B3GALT4

48. (arm) (arm_HMR_0855)
   CMP-N-acetylneuraminate + GD3 → pmet_HMR_0855  (cytosol)
   Genes: ST8SIA5 or ST8SIA1

49. (No1) (HMR_0855No1)
   0.00047081 prot_O15466 [extracellular] + pmet_HMR_0855 [cytosol] → CMP [cytosol] + GT3 [cytosol] + H+ [cytosol]
   Genes: ST8SIA5

50. (No1) (HMR_0856No1)
   GT3 [cytosol] + UDP-N-acetyl-D-galactosamine [cytosol] + 3.0418e-08 prot_Q00973 [extracellular] → GT2 [cytosol] + H+ [cytosol] + UDP [cytosol]
   Genes: B4GALNT1

51. (No1) (HMR_0857No1)
   GT2 [cytosol] + UDP-galactose [cytosol] + 5.4616e-08 prot_O96024 [extracellular] → GT1c [cytosol] + H+ [cytosol] + UDP [cytosol]
   Genes: B3GALT4

52. (No1) (HMR_0858No1)
   CMP-N-acetylneuraminate [cytosol] + GT1c [cytosol] + 0.00047081 prot_Q9UJ37 [extracellular] → CMP [cytosol] + GQ1c [cytosol] + H+ [cytosol]
   Genes: ST6GALNAC2

53. (No2) (HMR_0855No2)
   0.016033 prot_Q92185 [extracellular] + pmet_HMR_0855 [cytosol] → CMP [cytosol] + GT3 [cytosol] + H+ [cytosol]
   Genes: ST8SIA1

54. (No2) (HMR_0828No2)
   2.0032e-07 prot_Q8WVB3 [extracellular] + pmet_HMR_0828 [cytosol] → GM3 [cytosol] + N-acetylgalactosamine [cytosol]
   Genes: HEXD

55. (No3) (HMR_0828No3)
   2.0032e-07 prot_P06865 [extracellular] + pmet_HMR_0828 [cytosol] → GM3 [cytosol] + N-acetylgalactosamine [cytosol]
   Genes: HEXA

56. (No1) (HMR_0829No1)
   GM2 [cytosol] + UDP-galactose [cytosol] + 5.4616e-08 prot_O96024 [extracellular] → GM1 [cytosol] + UDP [cytosol]
   Genes: B3GALT4

57. (arm) (arm_HMR_0850)
   GM2 + H2O → pmet_HMR_0850  (cytosol)
   Genes: NEU3 or NEU1

58. (No1) (HMR_0850No1)
   1.2077e-05 prot_Q9UQ49 [extracellular] + pmet_HMR_0850 [cytosol] → GA2 [cytosol] + N-acetylneuraminate [cytosol]
   Genes: NEU3

59. (arm) (arm_HMR_0849)
   CMP-N-acetylneuraminate + GA2 → pmet_HMR_0849  (cytosol)
   Genes: ST6GALNAC2 or ST3GAL5

60. (No1) (HMR_0849No1)
   0.00047081 prot_Q9UJ37 [extracellular] + pmet_HMR_0849 [cytosol] → CMP [cytosol] + GM2 [cytosol]
   Genes: ST6GALNAC2

61. (No1) (HMR_0851No1)
   CMP-N-acetylneuraminate [cytosol] + GM2 [cytosol] + 0.016033 prot_Q92185 [extracellular] → CMP [cytosol] + GD2 [cytosol]
   Genes: ST8SIA1

62. (No2) (HMR_0849No2)
   0.45929 prot_Q9UNP4 [extracellular] + pmet_HMR_0849 [cytosol] → CMP [cytosol] + GM2 [cytosol]
   Genes: ST3GAL5

63. (No2) (HMR_0850No2)
   1.2077e-05 prot_Q99519 [extracellular] + pmet_HMR_0850 [cytosol] → GA2 [cytosol] + N-acetylneuraminate [cytosol]
   Genes: NEU1

64. (No2) (HMR_0821No2)
   2.0032e-07 prot_Q8WVB3 [extracellular] + pmet_HMR_0821 [cytosol] → LacCer pool [cytosol] + N-acetylgalactosamine [cytosol]
   Genes: HEXD

65. (No3) (HMR_0821No3)
   2.0032e-07 prot_P06865 [extracellular] + pmet_HMR_0821 [cytosol] → LacCer pool [cytosol] + N-acetylgalactosamine [cytosol]
   Genes: HEXA

Genes: B4GALNT1, B3GALT4, ST3GAL1, ST3GAL4, ST3GAL2, ST3GAL5, HEXB, HEXD, HEXA, ST8SIA5, ST6GALNAC5, ST6GALNAC4, ST6GALNAC6, NEU3, NEU1, ST8SIA1, ST6GALNAC2